bin20_SPAdes_re-assembly_contigs.fa_assembly.RAST.mdl (vicru93/Community-scale-metabolic-modelling-in-AD): superpathway of chorismate metabolism
Organism: an organism or community that the file does not name
4 reactions.
The model file names no subsystems; reactions are grouped by the subsystem or pathway that their identifiers have in BiGG, VMH, KEGG or MetaCyc, so a group may be only a fragment of its pathway.

- 1-4-Dihydroxy-2-naphthoate + Farnesylfarnesylgeraniol -> 2-Demethylmenaquinol 8 + CO2 + PPi in the cytosol. 1,4-dihydroxy-2-naphthoate octaprenyltransferase (EC 2.5.1.74), no gene assigned.
- S-Adenosyl-L-methionine + 2-Demethylmenaquinol 8 -> S-Adenosyl-homocysteine + H+ + Menaquinol 8 in the cytosol. S-adenosylmethione:2-demthylmenaquinole methyltransferase (menaquinone 8) (EC 2.1.1.163), no gene assigned.
- 2-Octaprenyl-3-methyl-5-hydroxy-6-methoxy-1,4-benzoquinol + S-Adenosyl-L-methionine -> Ubiquinol-8 + S-Adenosyl-homocysteine + H+ in the cytosol. 5-demethylubiquinone-8 methyltransferase (EC 2.1.1.64), no gene assigned.
- S-Adenosyl-L-methionine + 2-Octaprenyl-6-methoxy-1,4-benzoquinol -> S-Adenosyl-homocysteine + H+ + 2-Octaprenyl3-methyl-6-methoxy- 1,4-benzoquinol in the cytosol. 2-Octaprenyl-6-methoxy-benzoquinol methylase (EC 2.1.1.201), no gene assigned.